AGORA2 Lactobacillus plantarum subsp plantarum ATCC 14917: Nucleotide salvage pathway
Organism: Lactobacillus plantarum subsp plantarum ATCC 14917
4 reactions and 6 genes.
Reactions are grouped by the subsystem they have in other AGORA2 strains.

reaction | equation | compartment | EC | gene rule | PMID
ADPT: Adenine Phosphoribosyltransferase | Adenine + 5-Phospho-alpha-D-ribose 1-diphosphate → AMP + Diphosphate | cytoplasm | 2.4.2.7, 2.4.2.8 | 525338.3.peg.1967 or 525338.3.peg.2035 | -
GUAPRT: Guanine Phosphoribosyltransferase | Guanine + 5-Phospho-alpha-D-ribose 1-diphosphate → GMP + Diphosphate | cytoplasm | 2.4.2.22, 2.4.2.7, 2.4.2.8 | 525338.3.peg.405 | -
HXPRT: Hypoxanthine Phosphoribosyltransferase (Hypoxanthine) | Hypoxanthine + 5-Phospho-alpha-D-ribose 1-diphosphate → IMP + Diphosphate | cytoplasm | 2.4.2.8 | 525338.3.peg.405 | -
UPPRT: uracil phosphoribosyltransferase | 5-Phospho-alpha-D-ribose 1-diphosphate + uracil → Diphosphate + UMP | cytoplasm | 2.4.2.9 | 525338.3.peg.1747 or 525338.3.peg.2287 or 525338.3.peg.816 | -